Pathway: Biosynthesis of amino acids - Amycolatopsis bartoniae
KEGG pathway abar01230
Organism: Amycolatopsis bartoniae (Prokaryotes > Bacteria > Actinomycetota > Amycolatopsis)
Projected from a reference pathway through KEGG orthologs, so not all of it need apply to this organism.
Class: Pathway map

[Valine/isoleucine biosynthesis, pyruvate => valine / 2-oxobutanoate => isoleucine (module M00019, complete in this genome)]
1. Pyruvate => (S)-2-Acetolactate. (S)-2-Acetolactate + CO2 <=> 2 Pyruvate (R00226, EC 2.2.1.6). Catalysed by acetolactate synthase I/II/III large subunit: AMYBAR_001450, AMYBAR_004710, AMYBAR_004743, AMYBAR_006258, AMYBAR_006275, AMYBAR_007080; acetolactate synthase I/III small subunit: ilvN (AMYBAR_001451).
2. (S)-2-Acetolactate <=> 3-Hydroxy-3-methyl-2-oxobutanoic acid (R05071, EC 1.1.1.86). Catalysed by ketol-acid reductoisomerase: ilvC (AMYBAR_001452).
3. 3-Hydroxy-3-methyl-2-oxobutanoic acid => (R)-2,3-Dihydroxy-3-methylbutanoate. (R)-2,3-Dihydroxy-3-methylbutanoate + NADP+ <=> 3-Hydroxy-3-methyl-2-oxobutanoic acid + NADPH + H+ (R04440, EC 1.1.1.86). Catalysed by ketol-acid reductoisomerase: ilvC.
* Alternative to steps 2-3: (S)-2-Acetolactate => (R)-2,3-Dihydroxy-3-methylbutanoate. (R)-2,3-Dihydroxy-3-methylbutanoate + NADP+ <=> (S)-2-Acetolactate + NADPH + H+ (R04439, EC 1.1.1.86). Catalysed by ketol-acid reductoisomerase: ilvC.
4. (R)-2,3-Dihydroxy-3-methylbutanoate => 3-Methyl-2-oxobutanoic acid. (R)-2,3-Dihydroxy-3-methylbutanoate <=> 3-Methyl-2-oxobutanoic acid + H2O (R04441, EC 4.2.1.9). Catalysed by dihydroxy-acid dehydratase: ilvD (AMYBAR_001444), AMYBAR_003286, ilvD (AMYBAR_006846).
5. 3-Methyl-2-oxobutanoic acid <=> L-Valine. L-Valine + 2-Oxoglutarate <=> 3-Methyl-2-oxobutanoic acid + L-Glutamate (R01214, EC 2.6.1.42). Catalysed by branched-chain amino acid aminotransferase: AMYBAR_003296, AMYBAR_005869.
6. New starting compound: 2-Oxobutanoate => (S)-2-Aceto-2-hydroxybutanoate. Pyruvate + 2-Oxobutanoate <=> (S)-2-Aceto-2-hydroxybutanoate + CO2 (R08648, EC 2.2.1.6). Catalysed by acetolactate synthase I/II/III large subunit: AMYBAR_001450, AMYBAR_004710, AMYBAR_004743, AMYBAR_006258, AMYBAR_006275, AMYBAR_007080; acetolactate synthase I/III small subunit: ilvN.
7. (S)-2-Aceto-2-hydroxybutanoate <=> (R)-3-Hydroxy-3-methyl-2-oxopentanoate (R05069, EC 1.1.1.86). Catalysed by ketol-acid reductoisomerase: ilvC.
8. (R)-3-Hydroxy-3-methyl-2-oxopentanoate => (R)-2,3-Dihydroxy-3-methylpentanoate. (R)-2,3-Dihydroxy-3-methylpentanoate + NADP+ <=> (R)-3-Hydroxy-3-methyl-2-oxopentanoate + NADPH + H+ (R05068, EC 1.1.1.86). Catalysed by ketol-acid reductoisomerase: ilvC.
9. (R)-2,3-Dihydroxy-3-methylpentanoate => (S)-3-Methyl-2-oxopentanoic acid. (R)-2,3-Dihydroxy-3-methylpentanoate <=> (S)-3-Methyl-2-oxopentanoic acid + H2O (R05070, EC 4.2.1.9). Catalysed by dihydroxy-acid dehydratase: ilvD, AMYBAR_003286.
10. (S)-3-Methyl-2-oxopentanoic acid <=> L-Isoleucine. L-Isoleucine + 2-Oxoglutarate <=> (S)-3-Methyl-2-oxopentanoic acid + L-Glutamate (R02199, EC 2.6.1.42). Catalysed by branched-chain amino acid aminotransferase: AMYBAR_003296, AMYBAR_005869.

[Lysine biosynthesis, succinyl-DAP pathway, aspartate => lysine (module M00016, complete in this genome)]
1. L-Aspartate => 4-Phospho-L-aspartate. ATP + L-Aspartate <=> ADP + 4-Phospho-L-aspartate (R00480, EC 2.7.2.4). Catalysed by aspartate kinase: AMYBAR_007019.
2. 4-Phospho-L-aspartate => L-Aspartate 4-semialdehyde. L-Aspartate 4-semialdehyde + Orthophosphate + NADP+ <=> 4-Phospho-L-aspartate + NADPH + H+ (R02291, EC 1.2.1.11). Catalysed by aspartate-semialdehyde dehydrogenase: AMYBAR_007018.
3. L-Aspartate 4-semialdehyde => (2S,4S)-4-Hydroxy-2,3,4,5-tetrahydrodipicolinate. L-Aspartate 4-semialdehyde + Pyruvate <=> (2S,4S)-4-Hydroxy-2,3,4,5-tetrahydrodipicolinate + H2O (R10147, EC 4.3.3.7). Catalysed by 4-hydroxy-tetrahydrodipicolinate synthase: dapA (AMYBAR_002062), AMYBAR_003814, AMYBAR_003926, AMYBAR_004374, AMYBAR_005312.
4. (2S,4S)-4-Hydroxy-2,3,4,5-tetrahydrodipicolinate => 2,3,4,5-Tetrahydrodipicolinate. 2,3,4,5-Tetrahydrodipicolinate + NAD+ + H2O <=> (2S,4S)-4-Hydroxy-2,3,4,5-tetrahydrodipicolinate + NADH + H+ (R04198, EC 1.17.1.8). Catalysed by 4-hydroxy-tetrahydrodipicolinate reductase: dapB (AMYBAR_002046). Alternatively: 2,3,4,5-Tetrahydrodipicolinate + NADP+ + H2O <=> (2S,4S)-4-Hydroxy-2,3,4,5-tetrahydrodipicolinate + NADPH + H+ (R04199, EC 1.17.1.8). Catalysed by 4-hydroxy-tetrahydrodipicolinate reductase: dapB.
5. 2,3,4,5-Tetrahydrodipicolinate => N-Succinyl-2-L-amino-6-oxoheptanedioate. Succinyl-CoA + 2,3,4,5-Tetrahydrodipicolinate + H2O <=> CoA + N-Succinyl-2-L-amino-6-oxoheptanedioate (R04365, EC 2.3.1.117). Catalysed by 2,3,4,5-tetrahydropyridine-2,6-dicarboxylate N-succinyltransferase: dapD (AMYBAR_000941).
6. N-Succinyl-2-L-amino-6-oxoheptanedioate => N-Succinyl-LL-2,6-diaminoheptanedioate. N-Succinyl-LL-2,6-diaminoheptanedioate + 2-Oxoglutarate <=> N-Succinyl-2-L-amino-6-oxoheptanedioate + L-Glutamate (R04475, EC 2.6.1.17). Catalysed by acetylornithine/N-succinyldiaminopimelate aminotransferase: AMYBAR_002244; N-succinyldiaminopimelate aminotransferase: AMYBAR_000375.
7. N-Succinyl-LL-2,6-diaminoheptanedioate => LL-2,6-Diaminoheptanedioate. N-Succinyl-LL-2,6-diaminoheptanedioate + H2O <=> Succinate + LL-2,6-Diaminoheptanedioate (R02734, EC 3.5.1.18). Catalysed by succinyl-diaminopimelate desuccinylase: dapE (AMYBAR_000943).
8. LL-2,6-Diaminoheptanedioate <=> meso-2,6-Diaminoheptanedioate (R02735, EC 5.1.1.7). Catalysed by diaminopimelate epimerase: dapF (AMYBAR_005717).
9. meso-2,6-Diaminoheptanedioate => L-Lysine. meso-2,6-Diaminoheptanedioate <=> L-Lysine + CO2 (R00451, EC 4.1.1.20). Catalysed by diaminopimelate decarboxylase: lysA (AMYBAR_001296), AMYBAR_004958, AMYBAR_006058, lysA (AMYBAR_006640).

[Histidine biosynthesis, PRPP => histidine (module M00026, complete in this genome)]
1. 5-Phospho-alpha-D-ribose 1-diphosphate => 1-(5-Phospho-D-ribosyl)-ATP. 1-(5-Phospho-D-ribosyl)-ATP + Diphosphate <=> ATP + 5-Phospho-alpha-D-ribose 1-diphosphate (R01071, EC 2.4.2.17). Catalysed by ATP phosphoribosyltransferase: hisG (AMYBAR_002866).
2. 1-(5-Phospho-D-ribosyl)-ATP => Phosphoribosyl-AMP. 1-(5-Phospho-D-ribosyl)-ATP + H2O <=> Phosphoribosyl-AMP + Diphosphate (R04035, EC 3.6.1.31). Catalysed by phosphoribosyl-ATP pyrophosphohydrolase: AMYBAR_002865.
3. Phosphoribosyl-AMP => 5-(5-Phospho-D-ribosylaminoformimino)-1-(5-phosphoribosyl)-imidazole-4-carboxamide. Phosphoribosyl-AMP + H2O <=> 5-(5-Phospho-D-ribosylaminoformimino)-1-(5-phosphoribosyl)-imidazole-4-carboxamide (R04037, EC 3.5.4.19). Catalysed by phosphoribosyl-AMP cyclohydrolase: hisI (AMYBAR_005811).
4. 5-(5-Phospho-D-ribosylaminoformimino)-1-(5-phosphoribosyl)-imidazole-4-carboxamide <=> N-(5'-Phospho-D-1'-ribulosylformimino)-5-amino-1-(5''-phospho-D-ribosyl)-4-imidazolecarboxamide (R04640, EC 5.3.1.16). Catalysed by phosphoribosyl isomerase A: priA (AMYBAR_005812).
5. N-(5'-Phospho-D-1'-ribulosylformimino)-5-amino-1-(5''-phospho-D-ribosyl)-4-imidazolecarboxamide => D-erythro-1-(Imidazol-4-yl)glycerol 3-phosphate. N-(5'-Phospho-D-1'-ribulosylformimino)-5-amino-1-(5''-phospho-D-ribosyl)-4-imidazolecarboxamide + L-Glutamine <=> D-erythro-1-(Imidazol-4-yl)glycerol 3-phosphate + 1-(5'-Phosphoribosyl)-5-amino-4-imidazolecarboxamide + L-Glutamate (R04558, EC 4.3.2.10). Catalysed by imidazole glycerol-phosphate synthase subunit HisF: hisF (AMYBAR_005809); imidazole glycerol-phosphate synthase subunit HisH: hisH (AMYBAR_005813).
6. D-erythro-1-(Imidazol-4-yl)glycerol 3-phosphate => 3-(Imidazol-4-yl)-2-oxopropyl phosphate. D-erythro-1-(Imidazol-4-yl)glycerol 3-phosphate <=> 3-(Imidazol-4-yl)-2-oxopropyl phosphate + H2O (R03457, EC 4.2.1.19). Catalysed by imidazoleglycerol-phosphate dehydratase: hisB (AMYBAR_005822).
7. 3-(Imidazol-4-yl)-2-oxopropyl phosphate => L-Histidinol phosphate. L-Histidinol phosphate + 2-Oxoglutarate <=> 3-(Imidazol-4-yl)-2-oxopropyl phosphate + L-Glutamate (R03243, EC 2.6.1.9). Catalysed by histidinol-phosphate aminotransferase: hisC (AMYBAR_000234), AMYBAR_005823, cobC (AMYBAR_006076), hisC (AMYBAR_006639).
8. L-Histidinol phosphate => L-Histidinol. L-Histidinol phosphate + H2O <=> L-Histidinol + Orthophosphate (R03013, EC 3.1.3.15). Catalysed by histidinol-phosphatase: hisN (AMYBAR_000900).
9. L-Histidinol => L-Histidinal. L-Histidinol + NAD+ <=> L-Histidinal + NADH + H+ (R03012, EC 1.1.1.23). Catalysed by histidinol dehydrogenase: hisD (AMYBAR_005824).
10. L-Histidinal => L-Histidine. L-Histidinal + H2O + NAD+ <=> L-Histidine + NADH + H+ (R01163, EC 1.1.1.23). Catalysed by histidinol dehydrogenase: hisD.

[Glycolysis, core module involving three-carbon compounds (module M00002, complete in this genome)]
1. Glycerone phosphate <=> D-Glyceraldehyde 3-phosphate. D-Glyceraldehyde 3-phosphate <=> Glycerone phosphate (R01015, EC 5.3.1.1). Catalysed by triosephosphate isomerase (TIM): tpiA (AMYBAR_004242).
2. D-Glyceraldehyde 3-phosphate <=> 3-Phospho-D-glyceroyl phosphate. D-Glyceraldehyde 3-phosphate + Orthophosphate + NAD+ <=> 3-Phospho-D-glyceroyl phosphate + NADH + H+ (R01061, EC 1.2.1.12). Catalysed by glyceraldehyde 3-phosphate dehydrogenase (phosphorylating): gap (AMYBAR_004244), gap (AMYBAR_004932).
3. 3-Phospho-D-glyceroyl phosphate <=> 3-Phospho-D-glycerate. ATP + 3-Phospho-D-glycerate <=> ADP + 3-Phospho-D-glyceroyl phosphate (R01512, EC 2.7.2.3). Catalysed by phosphoglycerate kinase: AMYBAR_004243.
4. 3-Phospho-D-glycerate <=> 2-Phospho-D-glycerate. 2-Phospho-D-glycerate <=> 3-Phospho-D-glycerate (R01518, EC 5.4.2.11). Catalysed by 2,3-bisphosphoglycerate-dependent phosphoglycerate mutase: AMYBAR_000410.
5. 2-Phospho-D-glycerate <=> Phosphoenolpyruvate. 2-Phospho-D-glycerate <=> Phosphoenolpyruvate + H2O (R00658, EC 4.2.1.11). Catalysed by enolase 1/2/3: eno (AMYBAR_006481).
6. Phosphoenolpyruvate => Pyruvate. ATP + Pyruvate <=> ADP + Phosphoenolpyruvate (R00200, EC 2.7.1.40). Catalysed by pyruvate kinase: pyk (AMYBAR_005615).

[Threonine biosynthesis, aspartate => homoserine => threonine (module M00018, complete in this genome)]
1. L-Aspartate => 4-Phospho-L-aspartate. Reaction R00480 (AMYBAR_007019), as in step 1 of module M00016.
2. 4-Phospho-L-aspartate => L-Aspartate 4-semialdehyde. Reaction R02291 (AMYBAR_007018), as in step 2 of module M00016.
3. L-Aspartate 4-semialdehyde => L-Homoserine. L-Homoserine + NAD+ <=> L-Aspartate 4-semialdehyde + NADH + H+ (R01773, EC 1.1.1.3). Catalysed by homoserine dehydrogenase: AMYBAR_001297. Alternatively: L-Homoserine + NADP+ <=> L-Aspartate 4-semialdehyde + NADPH + H+ (R01775, EC 1.1.1.3). Catalysed by homoserine dehydrogenase: AMYBAR_001297.
4. L-Homoserine => O-Phospho-L-homoserine. ATP + L-Homoserine <=> ADP + O-Phospho-L-homoserine (R01771, EC 2.7.1.39). Catalysed by homoserine kinase: thrB (AMYBAR_001299).
5. O-Phospho-L-homoserine => L-Threonine. O-Phospho-L-homoserine + H2O <=> L-Threonine + Orthophosphate (R01466, EC 4.2.3.1). Catalysed by threonine synthase: AMYBAR_000325, thrC (AMYBAR_001298), thrC (AMYBAR_001765), AMYBAR_004145.

[Ornithine biosynthesis, glutamate => ornithine (module M00028, complete in this genome)]
1. L-Glutamate => N-Acetyl-L-glutamate. Acetyl-CoA + L-Glutamate <=> CoA + N-Acetyl-L-glutamate (R00259, EC 2.3.1.1). Catalysed by amino-acid N-acetyltransferase: AMYBAR_002074; glutamate N-acetyltransferase / amino-acid N-acetyltransferase: argJ (AMYBAR_002242); N-acetylglutamate synthase: AMYBAR_000936.
2. N-Acetyl-L-glutamate => N-Acetyl-L-glutamate 5-phosphate. ATP + N-Acetyl-L-glutamate <=> ADP + N-Acetyl-L-glutamate 5-phosphate (R02649, EC 2.7.2.8). Catalysed by acetylglutamate kinase: argB (AMYBAR_002243).
3. N-Acetyl-L-glutamate 5-phosphate => N-Acetyl-L-glutamate 5-semialdehyde. N-Acetyl-L-glutamate 5-semialdehyde + Orthophosphate + NADP+ <=> N-Acetyl-L-glutamate 5-phosphate + NADPH + H+ (R03443, EC 1.2.1.38). Catalysed by N-acetyl-gamma-glutamyl-phosphate reductase: argC (AMYBAR_002241).
4. N-Acetyl-L-glutamate 5-semialdehyde => N-Acetylornithine. N-Acetylornithine + 2-Oxoglutarate <=> N-Acetyl-L-glutamate 5-semialdehyde + L-Glutamate (R02283, EC 2.6.1.11). Catalysed by acetylornithine/N-succinyldiaminopimelate aminotransferase: AMYBAR_002244.
5. N-Acetylornithine => L-Ornithine. N-Acetylornithine + L-Glutamate <=> L-Ornithine + N-Acetyl-L-glutamate (R02282, EC 2.3.1.35). Catalysed by glutamate N-acetyltransferase / amino-acid N-acetyltransferase: argJ.

[Pentose phosphate pathway, non-oxidative phase, fructose-6P => ribose-5P (module M00007, complete in this genome)]
1. D-Fructose 6-phosphate + D-Glyceraldehyde 3-phosphate <=> D-Erythrose 4-phosphate + D-Xylulose 5-phosphate (R01067, EC 2.2.1.1). Catalysed by transketolase: tkt (AMYBAR_004233), AMYBAR_005816.
2. D-Erythrose 4-phosphate + D-Fructose 6-phosphate <=> Sedoheptulose 7-phosphate + D-Glyceraldehyde 3-phosphate. Sedoheptulose 7-phosphate + D-Glyceraldehyde 3-phosphate <=> D-Erythrose 4-phosphate + D-Fructose 6-phosphate (R08575, EC 2.2.1.2). Catalysed by transaldolase: tal (AMYBAR_004234).
3. Sedoheptulose 7-phosphate + D-Glyceraldehyde 3-phosphate <=> D-Ribose 5-phosphate + D-Xylulose 5-phosphate (R01641, EC 2.2.1.1). Catalysed by transketolase: tkt, AMYBAR_005816.
4. D-Xylulose 5-phosphate <=> D-Ribulose 5-phosphate. D-Ribulose 5-phosphate <=> D-Xylulose 5-phosphate (R01529, EC 5.1.3.1). Catalysed by ribulose-phosphate 3-epimerase: rpe (AMYBAR_004271).
5. D-Ribulose 5-phosphate <=> D-Ribose 5-phosphate. D-Ribose 5-phosphate <=> D-Ribulose 5-phosphate (R01056, EC 5.3.1.6). Catalysed by ribose 5-phosphate isomerase B: AMYBAR_001670.

[Serine biosynthesis, glycerate-3P => serine (module M00020, complete in this genome)]
1. 3-Phospho-D-glycerate <=> 3-Phosphonooxypyruvate. 3-Phospho-D-glycerate + NAD+ <=> 3-Phosphonooxypyruvate + NADH + H+ (R01513, EC 1.1.1.95). Catalysed by D-3-phosphoglycerate dehydrogenase / 2-oxoglutarate reductase: serA (AMYBAR_001454).
2. 3-Phosphonooxypyruvate <=> O-Phospho-L-serine. O-Phospho-L-serine + 2-Oxoglutarate <=> 3-Phosphonooxypyruvate + L-Glutamate (R04173, EC 2.6.1.52). Catalysed by phosphoserine aminotransferase: serC (AMYBAR_006722).
3. O-Phospho-L-serine => L-Serine. O-Phospho-L-serine + H2O <=> L-Serine + Orthophosphate (R00582, EC 3.1.3.3). Catalysed by phosphoserine phosphatase: serB (AMYBAR_001354).

[Citrate cycle, first carbon oxidation, oxaloacetate => 2-oxoglutarate (module M00010, complete in this genome)]
1. Oxaloacetate + Acetyl-CoA => Citrate. Citrate + CoA <=> Acetyl-CoA + H2O + Oxaloacetate (R00351, EC 2.3.3.1). Catalysed by citrate synthase: AMYBAR_001989, AMYBAR_002584, AMYBAR_006697, AMYBAR_006716.
2. Citrate => Isocitrate. Citrate <=> cis-Aconitate + H2O (R01325, EC 4.2.1.3). Catalysed by aconitate hydratase A / 2-methylisocitrate dehydratase: AMYBAR_002828. Then: Isocitrate <=> cis-Aconitate + H2O (R01900, EC 4.2.1.3). Catalysed by aconitate hydratase A / 2-methylisocitrate dehydratase: AMYBAR_002828. Alternatively: Citrate <=> Isocitrate (R01324, EC 4.2.1.3). Catalysed by aconitate hydratase A / 2-methylisocitrate dehydratase: AMYBAR_002828.
3. Isocitrate => 2-Oxoglutarate. Isocitrate + NADP+ <=> Oxalosuccinate + NADPH + H+ (R01899, EC 1.1.1.42). Catalysed by isocitrate dehydrogenase: AMYBAR_000746. Then: Oxalosuccinate <=> 2-Oxoglutarate + CO2 (R00268, EC 1.1.1.42). Catalysed by isocitrate dehydrogenase: AMYBAR_000746. Alternatively: Isocitrate + NADP+ <=> 2-Oxoglutarate + CO2 + NADPH + H+ (R00267, EC 1.1.1.42). Catalysed by isocitrate dehydrogenase: AMYBAR_000746.

[Proline biosynthesis, glutamate => proline (module M00015, complete in this genome)]
1. L-Glutamate => L-Glutamyl 5-phosphate. ATP + L-Glutamate <=> ADP + L-Glutamyl 5-phosphate (R00239, EC 2.7.2.11). Catalysed by glutamate 5-kinase: proB (AMYBAR_001755).
2. L-Glutamyl 5-phosphate => L-Glutamate 5-semialdehyde. L-Glutamate 5-semialdehyde + Orthophosphate + NADP+ <=> L-Glutamyl 5-phosphate + NADPH + H+ (R03313, EC 1.2.1.41). Catalysed by glutamate-5-semialdehyde dehydrogenase: AMYBAR_006164.
3. L-Glutamate 5-semialdehyde => (S)-1-Pyrroline-5-carboxylate. L-Glutamate 5-semialdehyde <=> (S)-1-Pyrroline-5-carboxylate + H2O (R03314). Non-enzymatic.
4. (S)-1-Pyrroline-5-carboxylate => L-Proline. L-Proline + NADP+ <=> (S)-1-Pyrroline-5-carboxylate + NADPH + H+ (R01251, EC 1.5.1.2). Catalysed by pyrroline-5-carboxylate reductase: proC (AMYBAR_000420).

[Arginine biosynthesis, ornithine => arginine (module M00844, complete in this genome)]
1. Carbamoyl phosphate + L-Ornithine => L-Citrulline. Carbamoyl phosphate + L-Ornithine <=> Orthophosphate + L-Citrulline (R01398, EC 2.1.3.3). Catalysed by ornithine carbamoyltransferase: argF (AMYBAR_002245).
2. L-Citrulline + L-Aspartate => N-(L-Arginino)succinate. ATP + L-Citrulline + L-Aspartate <=> AMP + Diphosphate + N-(L-Arginino)succinate (R01954, EC 6.3.4.5). Catalysed by argininosuccinate synthase: AMYBAR_002247.
3. N-(L-Arginino)succinate => L-Arginine + Fumarate. N-(L-Arginino)succinate <=> Fumarate + L-Arginine (R01086, EC 4.3.2.1). Catalysed by argininosuccinate lyase: argH (AMYBAR_002248).

[Cysteine biosynthesis, serine => cysteine (module M00021, complete in this genome)]
1. L-Serine => O-Acetyl-L-serine. L-Serine + Acetyl-CoA <=> O-Acetyl-L-serine + CoA (R00586, EC 2.3.1.30). Catalysed by serine O-acetyltransferase: AMYBAR_005281.
2. O-Acetyl-L-serine + Hydrogen sulfide => L-Cysteine. O-Acetyl-L-serine + Hydrogen sulfide <=> L-Cysteine + Acetate (R00897, EC 2.5.1.47). Catalysed by cysteine synthase: AMYBAR_005283.

[Methionine biosynthesis, aspartate => homoserine => methionine (module M00017, partly present)]
1. L-Aspartate => 4-Phospho-L-aspartate. Reaction R00480 (AMYBAR_007019), as in step 1 of module M00016.
2. 4-Phospho-L-aspartate => L-Aspartate 4-semialdehyde. Reaction R02291 (AMYBAR_007018), as in step 2 of module M00016.
3. L-Aspartate 4-semialdehyde => L-Homoserine. Reaction R01773 (AMYBAR_001297), as in step 3 of module M00018. Alternatively: Reaction R01775 (AMYBAR_001297), as in step 3 of module M00018.
4. L-Homoserine => O-Succinyl-L-homoserine. Succinyl-CoA + L-Homoserine <=> CoA + O-Succinyl-L-homoserine (R01777, EC 2.3.1.46). Catalysed by homoserine O-acetyltransferase/O-succinyltransferase: AMYBAR_006299.
5. O-Succinyl-L-homoserine => L-Cystathionine. O-Succinyl-L-homoserine + L-Cysteine <=> L-Cystathionine + Succinate (R03260, EC 2.5.1.48). Catalysed by cystathionine gamma-synthase: AMYBAR_000048, AMYBAR_006435.
6. From the product of step 3: L-Homoserine => O-Phospho-L-homoserine. Reaction R01771 (thrB), as in step 4 of module M00018.
7. O-Phospho-L-homoserine => L-Cystathionine. Reaction R13363. No gene is listed for this step.
8. L-Cystathionine => L-Homocysteine. Reaction R01286. No gene is listed for this step.
9. L-Homocysteine => L-Methionine. 5-Methyltetrahydrofolate + L-Homocysteine <=> Tetrahydrofolate + L-Methionine (R00946, EC 2.1.1.13). Catalysed by 5-methyltetrahydrofolate--homocysteine methyltransferase: metH (AMYBAR_002862), metH (AMYBAR_004717).

[Shikimate pathway, phosphoenolpyruvate + erythrose-4P => chorismate (module M00022, partly present)]
1. Phosphoenolpyruvate + D-Erythrose 4-phosphate => 2-Dehydro-3-deoxy-D-arabino-heptonate 7-phosphate. Phosphoenolpyruvate + D-Erythrose 4-phosphate + H2O <=> 2-Dehydro-3-deoxy-D-arabino-heptonate 7-phosphate + Orthophosphate (R01826, EC 2.5.1.54). Catalysed by 3-deoxy-7-phosphoheptulonate synthase: aba34 (AMYBAR_003250), AMYBAR_005621, AMYBAR_005786.
2. 2-Dehydro-3-deoxy-D-arabino-heptonate 7-phosphate => 3-Dehydroquinate. 2-Dehydro-3-deoxy-D-arabino-heptonate 7-phosphate <=> 3-Dehydroquinate + Orthophosphate (R03083, EC 4.2.3.4). Catalysed by 3-dehydroquinate synthase: aroB (AMYBAR_004295).
3. 3-Dehydroquinate => 3-Dehydroshikimate. 3-Dehydroquinate <=> 3-Dehydroshikimate + H2O (R03084, EC 4.2.1.10). Catalysed by 3-dehydroquinate dehydratase II: AMYBAR_002461, aroQ (AMYBAR_004294), AMYBAR_004738.
4. 3-Dehydroshikimate => Shikimate. Reaction R02413. No gene is listed for this step.
5. Shikimate => Shikimate 3-phosphate. ATP + Shikimate <=> ADP + Shikimate 3-phosphate (R02412, EC 2.7.1.71). Catalysed by shikimate kinase: AMYBAR_004296.
6. Shikimate 3-phosphate => 5-O-(1-Carboxyvinyl)-3-phosphoshikimate. Phosphoenolpyruvate + Shikimate 3-phosphate <=> Orthophosphate + 5-O-(1-Carboxyvinyl)-3-phosphoshikimate (R03460, EC 2.5.1.19). Catalysed by 3-phosphoshikimate 1-carboxyvinyltransferase: aroA (AMYBAR_002269).
7. 5-O-(1-Carboxyvinyl)-3-phosphoshikimate => Chorismate. 5-O-(1-Carboxyvinyl)-3-phosphoshikimate <=> Chorismate + Orthophosphate (R01714, EC 4.2.3.5). Catalysed by chorismate synthase: aroC (AMYBAR_004297).

[Tryptophan biosynthesis, chorismate => tryptophan (module M00023, partly present)]
1. Chorismate => Anthranilate. Chorismate + Ammonia <=> Anthranilate + Pyruvate + H2O (R00985, EC 4.1.3.27). Catalysed by anthranilate synthase component I: AMYBAR_005804. Alternatively: Chorismate + L-Glutamine <=> Anthranilate + Pyruvate + L-Glutamate (R00986, EC 4.1.3.27). Catalysed by anthranilate synthase component I: AMYBAR_005804.
2. Anthranilate => N-(5-Phospho-D-ribosyl)anthranilate. N-(5-Phospho-D-ribosyl)anthranilate + Diphosphate <=> Anthranilate + 5-Phospho-alpha-D-ribose 1-diphosphate (R01073, EC 2.4.2.18). Catalysed by anthranilate phosphoribosyltransferase: trpD (AMYBAR_005858).
3. N-(5-Phospho-D-ribosyl)anthranilate <=> 1-(2-Carboxyphenylamino)-1-deoxy-D-ribulose 5-phosphate (R03509, EC 5.3.1.24). Catalysed by phosphoribosyl isomerase A: priA.
4. 1-(2-Carboxyphenylamino)-1-deoxy-D-ribulose 5-phosphate => Indoleglycerol phosphate. 1-(2-Carboxyphenylamino)-1-deoxy-D-ribulose 5-phosphate <=> Indoleglycerol phosphate + CO2 + H2O (R03508, EC 4.1.1.48). Catalysed by indole-3-glycerol phosphate synthase: trpC (AMYBAR_005802).
5. Indoleglycerol phosphate => L-Tryptophan. L-Serine + Indoleglycerol phosphate <=> L-Tryptophan + D-Glyceraldehyde 3-phosphate + H2O (R02722, EC 4.2.1.20). Catalysed by tryptophan synthase alpha chain: trpA (AMYBAR_005800); tryptophan synthase beta chain: trpB (AMYBAR_005801).

[Phenylalanine biosynthesis, chorismate => phenylpyruvate => phenylalanine (module M00024, partly present)]
1. Chorismate <=> Prephenate (R01715, EC 5.4.99.5). Catalysed by chorismate mutase: AMYBAR_000721, AMYBAR_003323; chorismate mutase: aba5 (AMYBAR_003217).
2. Prephenate => Phenylpyruvate. Prephenate <=> Phenylpyruvate + H2O + CO2 (R01373, EC 4.2.1.51). Catalysed by prephenate dehydratase: pheA (AMYBAR_000152), pheA (AMYBAR_003938).
3. Phenylpyruvate => L-Phenylalanine. L-Phenylalanine + 2-Oxoglutarate <=> Phenylpyruvate + L-Glutamate (R00694, EC 2.6.1.1, 2.6.1.9). Catalysed by aspartate aminotransferase: AMYBAR_000587; histidinol-phosphate aminotransferase: hisC, AMYBAR_005823, cobC.

[Tyrosine biosynthesis, chorismate => HPP => tyrosine (module M00025, partly present)]
1. Chorismate => Prephenate. Reaction R01715 (AMYBAR_000721, AMYBAR_003323, aba5), as in step 1 of module M00024.
2. Prephenate => 3-(4-Hydroxyphenyl)pyruvate. Prephenate + NAD+ <=> 3-(4-Hydroxyphenyl)pyruvate + CO2 + NADH + H+ (R01728, EC 1.3.1.12). Catalysed by prephenate dehydrogenase: AMYBAR_000293, aba6 (AMYBAR_003218).
3. 3-(4-Hydroxyphenyl)pyruvate => L-Tyrosine. L-Tyrosine + 2-Oxoglutarate <=> 3-(4-Hydroxyphenyl)pyruvate + L-Glutamate (R00734, EC 2.6.1.1, 2.6.1.9). Catalysed by aspartate aminotransferase: AMYBAR_000587; histidinol-phosphate aminotransferase: hisC, AMYBAR_005823, cobC.

[Isoleucine biosynthesis, pyruvate => 2-oxobutanoate (module M00535, partly present)]
1. Pyruvate => (R)-2-Methylmalate. Reaction R07399. No gene is listed for this step.
2. (R)-2-Methylmalate => 2-Methylmaleate. (R)-2-Methylmalate <=> 2-Methylmaleate + H2O (R03896, EC 4.2.1.35). Catalysed by 3-isopropylmalate/(R)-2-methylmalate dehydratase large subunit: leuC (AMYBAR_001508), leuC (AMYBAR_002425), leuC (AMYBAR_003301), AMYBAR_004844, AMYBAR_005035; 3-isopropylmalate/(R)-2-methylmalate dehydratase small subunit: leuD (AMYBAR_001509), leuD (AMYBAR_002424), leuD (AMYBAR_003295), AMYBAR_004843, AMYBAR_005036.
3. 2-Methylmaleate => D-erythro-3-Methylmalate. 2-Methylmaleate + H2O <=> D-erythro-3-Methylmalate (R03898, EC 4.2.1.35). Catalysed by 3-isopropylmalate/(R)-2-methylmalate dehydratase large subunit: leuC, AMYBAR_004844, AMYBAR_005035; 3-isopropylmalate/(R)-2-methylmalate dehydratase small subunit: leuD, AMYBAR_004843, AMYBAR_005036.
4. D-erythro-3-Methylmalate => 2-Oxobutanoate. 2-Oxobutanoate + CO2 + NADH + H+ <=> D-erythro-3-Methylmalate + NAD+ (R00994, EC 1.1.1.85). Catalysed by 3-isopropylmalate dehydrogenase: AMYBAR_001456, AMYBAR_003060, leuB (AMYBAR_003302), AMYBAR_005362.

[Formaldehyde assimilation, ribulose monophosphate pathway (module M00345, partly present)]
1. D-Ribulose 5-phosphate + Formaldehyde <=> D-arabino-Hex-3-ulose 6-phosphate. Reaction R05338. No gene is listed for this step.
2. D-arabino-Hex-3-ulose 6-phosphate <=> D-Fructose 6-phosphate. Reaction R05339. No gene is listed for this step.
3. D-Fructose 6-phosphate <=> D-Fructose 1,6-bisphosphate. ATP + D-Fructose 6-phosphate <=> ADP + D-Fructose 1,6-bisphosphate (R00756, EC 2.7.1.11). Catalysed by ATP-dependent phosphofructokinase / diphosphate-dependent phosphofructokinase: AMYBAR_005620.
4. D-Fructose 1,6-bisphosphate <=> D-Glyceraldehyde 3-phosphate. D-Fructose 1,6-bisphosphate <=> Glycerone phosphate + D-Glyceraldehyde 3-phosphate (R01068, EC 4.1.2.13). Catalysed by fructose-bisphosphate aldolase, class II: AMYBAR_004523, AMYBAR_005021, fbaA (AMYBAR_007187).

[Further reactions]
* L-Threonine => 2-Oxobutanoate. L-Threonine <=> 2-Oxobutanoate + Ammonia (R00996, EC 4.3.1.19). Catalysed by threonine dehydratase: AMYBAR_000045, ilvA (AMYBAR_005365), ilvA (AMYBAR_006433).
* L-Methionine => S-Adenosyl-L-methionine. Orthophosphate + Diphosphate + S-Adenosyl-L-methionine <=> ATP + L-Methionine + H2O (R00177, EC 2.5.1.6). Catalysed by S-adenosylmethionine synthetase: metK (AMYBAR_003288), metK (AMYBAR_004276), metK (AMYBAR_004934).
* L-Arginine => L-Ornithine + Urea. L-Arginine + H2O <=> L-Ornithine + Urea (R00551, EC 3.5.3.1). Catalysed by arginase: AMYBAR_006784.
* L-Arogenate => L-Phenylalanine. L-Arogenate <=> L-Phenylalanine + H2O + CO2 (R00691, EC 4.2.1.51). Catalysed by prephenate dehydratase: pheA.
* L-Serine + L-Homocysteine => L-Cystathionine. L-Serine + L-Homocysteine <=> L-Cystathionine + H2O (R01290, EC 4.2.1.22). Catalysed by cystathionine beta-synthase: AMYBAR_006439.
* D-Ribose 5-phosphate => 5-Phospho-alpha-D-ribose 1-diphosphate. ATP + D-Ribose 5-phosphate <=> AMP + 5-Phospho-alpha-D-ribose 1-diphosphate (R01049, EC 2.7.6.1). Catalysed by ribose-phosphate pyrophosphokinase: AMYBAR_004378, AMYBAR_006505.
* L-Aspartate 4-semialdehyde => L-2,4-Diaminobutanoate. L-Glutamate + L-Aspartate 4-semialdehyde <=> 2-Oxoglutarate + L-2,4-Diaminobutanoate (R06977, EC 2.6.1.76). Catalysed by diaminobutyrate-2-oxoglutarate transaminase: ectB (AMYBAR_006833).
* Pyruvate => Oxaloacetate. ATP + Pyruvate + HCO3- <=> ADP + Orthophosphate + Oxaloacetate (R00344, EC 6.4.1.1). Catalysed by pyruvate carboxylase: AMYBAR_001531.
* 3-Methyl-2-oxobutanoic acid => alpha-Isopropylmalate. alpha-Isopropylmalate + CoA <=> Acetyl-CoA + 3-Methyl-2-oxobutanoic acid + H2O (R01213, EC 2.3.3.13). Catalysed by 2-isopropylmalate synthase: cimA (AMYBAR_001457), AMYBAR_003294, AMYBAR_003801, leuA (AMYBAR_007025).
* alpha-Isopropylmalate => (2R,3S)-3-Isopropylmalate. (2R,3S)-3-Isopropylmalate <=> alpha-Isopropylmalate (R10170, EC 4.2.1.33). Catalysed by 3-isopropylmalate/(R)-2-methylmalate dehydratase large subunit: leuC, AMYBAR_004844, AMYBAR_005035; 3-isopropylmalate/(R)-2-methylmalate dehydratase small subunit: leuD, AMYBAR_004843, AMYBAR_005036.
* (2R,3S)-3-Isopropylmalate => 4-Methyl-2-oxopentanoate. (2R,3S)-3-Isopropylmalate + NAD+ <=> 4-Methyl-2-oxopentanoate + CO2 + NADH + H+ (R10052, EC 1.1.1.85). Catalysed by 3-isopropylmalate dehydrogenase: AMYBAR_001456, AMYBAR_003060, leuB, AMYBAR_005362.
* L-Aspartate <=> Oxaloacetate. L-Aspartate + 2-Oxoglutarate <=> Oxaloacetate + L-Glutamate (R00355, EC 2.6.1.1). Catalysed by aspartate aminotransferase: AMYBAR_000587.
* L-Aspartate => L-Asparagine. ATP + L-Aspartate + L-Glutamine + H2O <=> AMP + Diphosphate + L-Asparagine + L-Glutamate (R00578, EC 6.3.5.4). Catalysed by asparagine synthase (glutamine-hydrolysing): asnB (AMYBAR_001216), asnB (AMYBAR_001547), asnB (AMYBAR_005861).
* L-Glutamate => L-Glutamine. ATP + L-Glutamate + Ammonia <=> ADP + Orthophosphate + L-Glutamine (R00253, EC 6.3.1.2). Catalysed by glutamine synthetase: AMYBAR_000894, glnA (AMYBAR_001095), glnA (AMYBAR_001104), AMYBAR_005429, AMYBAR_005507, AMYBAR_005997.
* L-Glutamine => L-Glutamate. 2 L-Glutamate + NADP+ <=> L-Glutamine + 2-Oxoglutarate + NADPH + H+ (R00114, EC 1.4.1.13). Catalysed by glutamate synthase (NADPH) large chain: gltB (AMYBAR_005789), gltB (AMYBAR_006053); glutamate synthase (NADPH) small chain: AMYBAR_005788, AMYBAR_006054.
* L-Threonine <=> Glycine. L-Threonine <=> Glycine + Acetaldehyde (R00751, EC 4.1.2.48). Catalysed by threonine aldolase: AMYBAR_007212.
* Glycine <=> L-Serine. 5,10-Methylenetetrahydrofolate + Glycine + H2O <=> Tetrahydrofolate + L-Serine (R00945, EC 2.1.2.1). Catalysed by glycine hydroxymethyltransferase: glyA (AMYBAR_006946).
* L-Serine => Pyruvate. L-Serine <=> Pyruvate + Ammonia (R00220, EC 4.3.1.17, 4.3.1.19). Catalysed by L-serine dehydratase: AMYBAR_005991; threonine dehydratase: AMYBAR_000045, ilvA.
* (S)-1-Pyrroline-5-carboxylate => L-Proline. L-Proline + NAD+ <=> (S)-1-Pyrroline-5-carboxylate + NADH + H+ (R01248, EC 1.5.1.2). Catalysed by pyrroline-5-carboxylate reductase: proC.
* O-Phospho-L-serine => L-Cysteine. O-Phospho-L-serine + Hydrogen sulfide <=> L-Cysteine + Orthophosphate (R07274, EC 2.5.1.47). Catalysed by cysteine synthase: AMYBAR_005283.
* L-Histidinol => L-Histidine. L-Histidinol + 2 NAD+ + H2O <=> L-Histidine + 2 NADH + 2 H+ (R01158, EC 1.1.1.23). Catalysed by histidinol dehydrogenase: hisD.
* L-Leucine <=> 4-Methyl-2-oxopentanoate. L-Leucine + 2-Oxoglutarate <=> 4-Methyl-2-oxopentanoate + L-Glutamate (R01090, EC 2.6.1.42). Catalysed by branched-chain amino acid aminotransferase: AMYBAR_003296, AMYBAR_005869.

[Modules complete in this genome]
* Valine/isoleucine biosynthesis, pyruvate => valine / 2-oxobutanoate => isoleucine (M00019)
* Serine biosynthesis, glycerate-3P => serine (M00020)
* Cysteine biosynthesis, serine => cysteine (M00021)
* Histidine biosynthesis, PRPP => histidine (M00026)
* Ornithine biosynthesis, glutamate => ornithine (M00028)
* Ectoine biosynthesis, aspartate => ectoine (M00033)
* Citrate cycle, first carbon oxidation, oxaloacetate => 2-oxoglutarate (M00010)
* Glycolysis, core module involving three-carbon compounds (M00002)
* PRPP biosynthesis, ribose-5P => PRPP (M00005)
* Pentose phosphate pathway, non-oxidative phase, fructose-6P => ribose-5P (M00007)
* Proline biosynthesis, glutamate => proline (M00015)
* Lysine biosynthesis, succinyl-DAP pathway, aspartate => lysine (M00016)
* Threonine biosynthesis, aspartate => homoserine => threonine (M00018)
* Isoleucine biosynthesis, threonine => 2-oxobutanoate => isoleucine (M00570)
* Leucine biosynthesis, 2-oxoisovalerate => 2-oxoisocaproate (M00432)
* Arginine biosynthesis, ornithine => arginine (M00844)
